One subsystem of Generated by homology with MetaCyc database (JunGeng/Microbiota-D3), a genome-scale metabolic model of Streptococcus mutans UA159: 5 reactions and 4 genes.

1. phosphohexose isomerase;phosphoglucose isomerase;glucose-6-phosphate isomerase;Glucose-6-phosphate isomerase;glucose 6-phosphate isomerase, EC 5.3.1.9
   D-glucose-6-phosphate ⇌ beta-D-fructofuranose 6-phosphate  (system)
   Genes: NP_720764.1

2. glutamine:fructose-6-phosphate amidotransferase;D-glucosamine-6-phosphate synthase;glutaminemdashfructose-6-phosphate transaminase;glucosamine:fructose-6-phosphate aminotransferase;L-glutaminemdashD-fructose-6-phosphate aminotransferase;glucosamine-fructose-6-phosphate aminotransferase, EC 2.6.1.16
   beta-D-fructofuranose 6-phosphate + L-glutamine ⇌ D-Glucosamine phosphate + L-glutamate  (system)
   Genes: NP_721570.1

3. phosphoglucosamine mutase, EC 5.4.2.10
   D-Glucosamine phosphate ⇌ alpha-D-glucosamine 1-phosphate  (system)
   Genes: NP_721784.1

4. glucosamine-1-phosphate N-acetyltransferase;glucosamine-1-phosphate acetyltransferase, EC 2.3.1.157
   acetyl-CoA + alpha-D-glucosamine 1-phosphate → CoA + N-acetyl-alpha-D-glucosamine 1-phosphate + H+  (system)
   Genes: NP_721969.1

5. UDP-N-acetylglucosamine pyrophosphorylase;N-acetylglucosamine-1-phosphate uridylyltransferase;N-acetylglucosamine-1-phosphate uridyltransferase;UDP-N-acetylglucosamine diphosphorylase, EC 2.7.7.23
   N-acetyl-alpha-D-glucosamine 1-phosphate + H+ + UTP → diphosphate + UDP-N-acetyl-alpha-D-glucosamine  (system)
   Genes: NP_721969.1

Genes: NP_721570.1, NP_721784.1, NP_721969.1, NP_720764.1

Subsystem: UDP-N-acetyl-D-glucosamine biosynthesis I